Citric acid cycle in Staphylococcus aureus M1286
Subsystem of AGORA2 Staphylococcus aureus M1286, a genome-scale metabolic model of Staphylococcus aureus M1286, version 2.01. It holds 21 reactions and 21 genes.

reaction | equation | compartment | EC | gene rule | PMID
aconitase (half-reaction A, Citrate hydro-lyase) | Citrate <-> cis-Aconitate + H2O | cytosol | 4.2.1.3 | WWK_RS14040 and unknown gene | -
aconitase (half-reaction B, Isocitrate hydro-lyase) | cis-Aconitate + H2O <-> Isocitrate | cytosol | 4.2.1.3 | WWK_RS14040 and unknown gene | -
isocitrate dehydrogenase NAD irreversible | Isocitrate + NAD+ -> 2-Oxoglutarate + CO2 + NADH | cytosol | - | - | -
2-oxoglutarate synthase (rev) | CO2 + Reduced ferredoxin + Succinyl-CoA <-> 2-Oxoglutarate + CoA + Oxidized ferredoxin + H+ | cytosol | 1.2.7.3 | WWK_RS13735 or WWK_RS13740 | -
2-oxoglutarate dehydrogenase | 2-Oxoglutarate + H+ + Thiamine diphosphate -> 3-Carboxy-1-hydroxypropyl-ThPP + CO2 | cytosol | 1.2.4.2 | 1169273.3.1300_12.peg or 1169273.3.1301_11.peg | -
3-Carboxy-1-hydroxypropyl-ThPP:lipoamide | 3-Carboxy-1-hydroxypropyl-ThPP + lipoamide <-> S-Succinyldihydrolipoamide + Thiamine diphosphate | cytosol | 1.2.4.2 | 1169273.3.1300_12.peg or 1169273.3.1301_11.peg | -
Isocitrate Dehydrogenase (NADP) | Isocitrate + NADP+ -> 2-Oxoglutarate + CO2 + NADPH | cytosol | 1.1.1.42 | 1169273.3.1585_7.peg | -
Oxaloacetate synthase, reversible | Citrate + CoA + H+ <-> Acetyl-CoA + H2O + Oxaloacetate | cytosol | 2.3.3.1, 2.3.3.3, 4.1.3.7 | 1169273.3.1586.peg | -
Malate Dehydrogenase | L-malate + NAD+ <-> H+ + NADH + Oxaloacetate | cytosol | 1.1.1.299, 1.1.1.37 | 1169273.3.184_38.peg | -
phosphoenolpyruvate carboxykinase | ATP + Oxaloacetate -> ADP + CO2 + Phosphoenolpyruvate | cytosol | 4.1.1.49 | 1169273.3.1676_20.peg | -
succinate dehyrdogenase | FADH2 + Ubiquinone-8 <-> FAD + Ubiquinol-8 | cytosol | 1.3.99.1 | (WWK_RS13020 and WWK_RS13015) or WWK_RS13010 | -
fumarate reductase | Fumarate + Ubiquinol-8 -> Ubiquinone-8 + Succinate | cytosol | 1.3.99.1 | - | -
succinate dehydrogenase | FAD + Succinate <-> FADH2 + Fumarate | cytosol | 1.3.5.2 | WWK_RS13015 and WWK_RS13020 and WWK_RS13010 | -
Fumarase | Fumarate + H2O <-> L-malate | cytosol | 4.2.1.2 | 1169273.3.1737_36.peg | -
(S)-Malate:FAD oxidoreductase, irreversible | FAD + L-malate -> FADH2 + Oxaloacetate | cytosol | - | WWK_RS07955 or WWK_RS09150 | -
Malate dehydrogenase (ubiquinone 8 as acceptor) | L-malate + Ubiquinone-8 -> Oxaloacetate + Ubiquinol-8 | cytosol | 1.1.5.4 | 1169273.3.2251_40.peg | -
Malate dehydrogenase (menaquinone 8 as acceptor) | L-malate + Menaquinone 8 -> Menaquinol 8 + Oxaloacetate | cytosol | 1.1.5.4 | 1169273.3.2251_40.peg | -
succinate dehydrogenase (irreversible) | Ubiquinone-8 + Succinate -> Fumarate + Ubiquinol-8 | cytosol | 1.3.5.2 | 1169273.3.1027_32.peg or 1169273.3.1028_27.peg or 1169273.3.1029_28.peg | -
succinate dehydrogenase (irreversible) (menaquinone8) | Menaquinone 8 + Succinate -> Fumarate + Menaquinol 8 | cytosol | - | 1169273.3.1027_32.peg or 1169273.3.1028_27.peg or 1169273.3.1029_28.peg | -
succinyl-CoA synthetase (ADP-forming) | ATP + CoA + Succinate <-> ADP + phosphate + Succinyl-CoA | cytosol | 6.2.1.5 | 1169273.3.1131_21.peg or 1169273.3.1132_20.peg | -
succinyl-CoA:enzyme N6-(dihydrolipoyl)lysine S-succinyltransferase, irreversible | dihydrolipoamide + Succinyl-CoA -> S-Succinyldihydrolipoamide + CoA | cytosol | - | 1169273.3.1300_12.peg or 1169273.3.1301_11.peg | -